AGORA2 Dorea formicigenerans 4 6 53AFAA: CoA synthesis
Organism: Dorea formicigenerans 4 6 53AFAA
10 reactions and 13 genes.

1. acyl-carrier protein synthase (ACPS1), EC 2.7.8.7
   apoprotein + CoA -> acyl carrier protein + H+ + adenosine 3,5-bismonophosphate(4-)  (cytosol)
   Genes: WP_005337259.1 or HMPREF9457_RS03165

2. Pantothenate Kinase (PNTK), EC 2.7.1.33
   ATP + (R)-Pantothenate -> D-4-Phosphopantothenate + ADP + H+  (cytosol)
   Genes: HMPREF9457_RS12365

3. Phosphopantothenate-Cysteine Ligase (PPNCL3), EC 6.3.2.-, 6.3.2.5
   D-4-Phosphopantothenate + ATP + L-cysteine -> N-((R)-4-Phosphopantothenoyl)-L-cysteine + AMP + H+ + Diphosphate  (cytosol)
   Genes: HMPREF9457_RS13080

4. Phosphopantothenoylcysteine Decarboxylase (PPCDC), EC 4.1.1.36
   N-((R)-4-Phosphopantothenoyl)-L-cysteine + H+ -> CO2 + Pantetheine 4-phosphate  (cytosol)
   Genes: (WP_005340831.1 or HMPREF9457_RS13080) and HMPREF9457_RS13080

5. Phosphopantetheine Adenylyltransferase (Ec 2.7.7.3) (PTPAT)
   ATP + H+ + Pantetheine 4-phosphate -> Dephospho-CoA + Diphosphate  (cytosol)
   Genes: HMPREF9457_RS00420

6. Dephospho Coenzyme A Kinase (DPCOAK), EC 2.7.1.24
   ATP + Dephospho-CoA -> ADP + CoA + H+  (cytosol)
   Genes: coaE or HMPREF9457_RS01280

7. (R)-4-Phosphopantothenate:L-Cysteine Ligase Ec:6.3.2.5 (r0671)
   D-4-Phosphopantothenate + CTP + L-cysteine -> N-((R)-4-Phosphopantothenoyl)-L-cysteine + CMP + H+ + Diphosphate  (cytosol)
   Genes: HMPREF9457_RS13080

8. 2 dehydropantoate formaldehyde lyase 3 methyl 2 oxobutanoate forming (2DHPL)
   2-Dehydropantoate <-> 3-methyl-2-oxobutanoate + formaldehyde  (cytosol)
   Genes: HMPREF9457_RS02370

9. 3-methyl-2-oxobutanoate hydroxymethyltransferase (MOHMT), EC 2.1.2.11
   3-methyl-2-oxobutanoate + H2O + 5,10-Methylenetetrahydrofolate -> 2-Dehydropantoate + 5,6,7,8-Tetrahydrofolate  (cytosol)
   Genes: HMPREF9457_RS02370

10. 2 dehydropantoate 2 reductase (DPRr), EC 1.1.1.169
   2-Dehydropantoate + H+ + NADPH <-> NADP+ + (R)-Pantoate  (cytosol)
   Genes: (HMPREF9457_RS01765 or WP_005336677.1) or (WP_005338763.1 or HMPREF9457_RS07455) or (HMPREF9457_RS07455 or WP_005338763.1)

Genes: HMPREF9457_RS02370, WP_005337259.1, HMPREF9457_RS03165, coaE, HMPREF9457_RS01280, HMPREF9457_RS01765, WP_005336677.1, WP_005338763.1, HMPREF9457_RS07455, HMPREF9457_RS12365, WP_005340831.1, HMPREF9457_RS13080, HMPREF9457_RS00420